Glutathione metabolism in Campylobacter coli 67 8
Subsystem of AGORA2 Campylobacter coli 67 8, a genome-scale metabolic model of Campylobacter coli 67 8, version 2.01. It holds 7 reactions and 5 genes.

1. (5-L-Glutamyl)-L-amino-acid 5-glutamyltransferase (cyclizing)
   L-gamma-Glutamyl-L-amino acid <-> 5-oxoprolinate + L-2-Amino acid  (cytosol)
   Genes: WP_002786143.1

2. Alanyl Aminopeptidase (Cys-Gly), EC 3.4.11.1, 3.4.11.2, 3.4.11.23, 3.4.13.-, 3.4.13.18
   L-cysteinylglycine + H2O -> L-cysteine + Glycine  (cytosol)
   Genes: CCO7_RS01395 or CCO7_RS05160
   Rhea 28786; KEGG R00899; MetaNetX MNXR95828

3. Gamma-Glutamylcysteine Synthetase, EC 6.3.2.2
   ATP + L-cysteine + L-glutamate -> ADP + gamma-L-Glutamyl-L-cysteine + H+ + phosphate  (cytosol)
   Rhea 13288; KEGG R00894; MetaNetX MNXR100074

4. Glutathione Synthetase, EC 6.3.2.3
   ATP + gamma-L-Glutamyl-L-cysteine + Glycine -> ADP + Reduced glutathione + H+ + phosphate  (cytosol)
   Rhea 13560; KEGG R00497; MetaNetX MNXR100450

5. (5-L-Glutamyl)-L-Amino-Acid 5-Glutamyltransferase (Cyclizing), EC 2.3.2.4
   gamma-L-Glutamyl-L-cysteine -> 5-oxoprolinate + L-cysteine  (cytosol)
   Genes: WP_002786143.1
   KEGG R02743; MetaNetX MNXR105350

6. Gamma-glutamyltransferase, EC 2.3.2.2
   L-cysteinylglycine + L-glutamate -> Reduced glutathione + H2O  (cytosol)
   MetaNetX MNXR31648

7. trypanothione:hydroperoxide oxidoreductase
   N1,N8-Bis(glutathionyl)spermidine + Hydroperoxide <-> H2O + ROH + Trypanothione disulfide  (cytosol)
   Genes: bcp or WP_002813309.1